One subsystem of Rhodosporidium toruloides-GEM_v1.3.0 (SysBioChalmers/MESBcourse), a genome-scale metabolic model of Rhodotorula toruloides NP11: 490 reactions and 190 genes (part 1 of 4).
The model file names no subsystems; reactions are grouped by the subsystem or pathway that their identifiers have in BiGG, VMH, KEGG or MetaCyc, so a group may be only a fragment of its pathway.

1. 2-deoxy-D-arabino-heptulosonate 7-phosphate synthetase, EC 2.5.1.54
   0.100005 prot_M7WS43 [cytoplasm] + D-erythrose 4-phosphate [mitochondrion] + H2O [mitochondrion] + phosphoenolpyruvate [mitochondrion] -> 7-phospho-2-dehydro-3-deoxy-D-arabino-heptonic acid [mitochondrion] + phosphate [mitochondrion]
   Genes: RHTO_02272
   Rhea 14717; KEGG R01826; MetaNetX MNXR97218
   Note: Included by getModelFromHomology

2. 2-deoxy-D-arabino-heptulosonate 7-phosphate synthetase, EC 2.5.1.54
   0.0911293 prot_M7XJ78 [cytoplasm] + D-erythrose 4-phosphate [mitochondrion] + H2O [mitochondrion] + phosphoenolpyruvate [mitochondrion] -> 7-phospho-2-dehydro-3-deoxy-D-arabino-heptonic acid [mitochondrion] + phosphate [mitochondrion]
   Genes: RHTO_03757
   Rhea 14717; KEGG R01826; MetaNetX MNXR97218
   Note: Included by getModelFromHomology

3. 2-oxo-4-methyl-3-carboxypentanoate decarboxylation, EC 2.6.1.42
   0.00935725 prot_M7WE11 + (2S)-2-isopropyl-3-oxosuccinate + H+ -> 4-methyl-2-oxopentanoate + CO2  (cytoplasm)
   Genes: RHTO_05760
   Rhea 25078; KEGG R01652; MetaNetX MNXR102180
   Note: Included by getModelFromHomology

4. 4-methyl-2-oxopentanoate decarboxylase, EC 4.1.1.-
   6.12449 prot_M7X6G2 + 4-methyl-2-oxopentanoate + H+ -> 3-methylbutanal + CO2  (cytoplasm)
   Genes: RHTO_00098
   MetaNetX MNXR137950
   Note: Identified from homology to Yarrowia lipolytica

5. aldehyde dehydrogenase (isoamyl alcohol, NAD), EC 1.1.1.-, 1.1.1.1, 1.1.1.284
   0.00645082 prot_M7XN51 + 3-methylbutanal + H+ + NADH -> isoamylol + NAD  (cytoplasm)
   Genes: RHTO_03062
   Rhea 18529; KEGG R05685; MetaNetX MNXR138038
   Note: Included by getModelFromHomology

6. aldehyde dehydrogenase (isoamyl alcohol, NAD), EC 1.1.1.-, 1.1.1.1, 1.1.1.284
   0.00647293 prot_M7X5K1 + 3-methylbutanal + H+ + NADH -> isoamylol + NAD  (cytoplasm)
   Genes: RHTO_03098
   Rhea 18529; KEGG R05685; MetaNetX MNXR138038
   Note: Included by getModelFromHomology

7. aldehyde dehydrogenase (isoamyl alcohol, NAD), EC 1.1.1.-, 1.1.1.1, 1.1.1.284
   0.326626 prot_M7XJI6 + 3-methylbutanal + H+ + NADH -> isoamylol + NAD  (cytoplasm)
   Genes: RHTO_03559
   Rhea 18529; KEGG R05685; MetaNetX MNXR138038
   Note: Included by getModelFromHomology

8. aldehyde dehydrogenase (isoamyl alcohol, NADP), EC 1.1.1.2
   0.00114158 prot_M7WTN9 + 3-methylbutanal + H+ + NADPH -> isoamylol + NADP(+)  (cytoplasm)
   Genes: RHTO_01922
   Rhea 18525; KEGG R05686; MetaNetX MNXR138039
   Note: Included by getModelFromHomology

9. aldehyde dehydrogenase (acetaldehyde, NADP), EC 1.2.1.4
   18.9004 prot_M7WN91 + acetaldehyde + H2O + NADP(+) -> acetate + 2 H+ + NADPH  (cytoplasm)
   Genes: RHTO_04310
   Rhea 25298; KEGG R00711; MetaNetX MNXR95750
   Note: Included by getModelFromHomology

10. acetyl-CoA synthetase, EC 6.2.1.1
   0.00218044 prot_M7XFR0 + acetate + ATP + CoA -> acetyl-CoA + AMP + diphosphate  (cytoplasm)
   Genes: RHTO_08027
   Rhea 23176; KEGG R00235; MetaNetX MNXR95413
   Note: Included by getModelFromHomology

11. acetyl-CoA C-acetyltransferase, EC 2.3.1.9
   11.523 prot_M7WL18 + 2 acetyl-CoA -> acetoacetyl-CoA + CoA  (cytoplasm)
   Genes: RHTO_02048
   Rhea 21036; KEGG R00238; MetaNetX MNXR95194
   Note: Included by getModelFromHomology

12. hydroxymethylglutaryl CoA synthase, EC 2.3.3.10
   3.22669 prot_M7XBA0 + acetoacetyl-CoA + acetyl-CoA + H2O -> 3-hydroxy-3-methylglutaryl-CoA + CoA + H+  (cytoplasm)
   Genes: RHTO_02305
   Rhea 10188; KEGG R01978; MetaNetX MNXR100660;MNXR107257
   Note: Included by getModelFromHomology

13. hydroxymethylglutaryl CoA reductase, EC 1.1.1.34
   169.663 prot_M7XI04 + 3-hydroxy-3-methylglutaryl-CoA + 2 H+ + 2 NADPH -> (R)-mevalonate + CoA + 2 NADP(+)  (cytoplasm)
   Genes: RHTO_04045
   Rhea 15989; KEGG R02082; MetaNetX MNXR100659;MNXR107304;MNXR141048
   Note: Included by getModelFromHomology

14. mevalonate kinase (atp), EC 2.7.1.36
   0.175344 prot_M7WT61 + (R)-mevalonate + ATP -> (R)-5-phosphomevalonic acid + ADP + H+  (cytoplasm)
   Genes: RHTO_02122
   Rhea 17065; KEGG R02245; MetaNetX MNXR101495;MNXR141925
   Note: Identified by MENECO to produce biomass components

15. phosphomevalonate kinase, EC 2.7.4.2
   4.33203 prot_M7WL39 + (R)-5-phosphomevalonic acid + ATP -> (R)-5-diphosphomevalonic acid + ADP  (cytoplasm)
   Genes: RHTO_02073
   Rhea 16341; KEGG R03245; MetaNetX MNXR103043
   Note: Included by getModelFromHomology

16. mevalonate pyrophoshate decarboxylase, EC 4.1.1.33
   2.1 prot_M7X109 + (R)-5-diphosphomevalonic acid + ATP -> ADP + CO2 + isopentenyl diphosphate + phosphate  (cytoplasm)
   Genes: RHTO_06005
   Rhea 23732; KEGG R01121; MetaNetX MNXR97776
   Note: Included by getModelFromHomology

17. dimethylallyltranstransferase, EC 2.5.1.1, 2.5.1.10
   0.333632 prot_M7WUP1 + isopentenyl diphosphate + prenyl diphosphate(3-) -> diphosphate + geranyl diphosphate  (cytoplasm)
   Genes: RHTO_01660
   Rhea 22408; KEGG R01658; MetaNetX MNXR97512
   Note: Included by getModelFromHomology

18. geranyltranstransferase, EC 2.5.1.1, 2.5.1.10
   0.256935 prot_M7WUP1 + geranyl diphosphate + isopentenyl diphosphate -> farnesyl diphosphate + diphosphate  (cytoplasm)
   Genes: RHTO_01660
   Rhea 19361; KEGG R02003; MetaNetX MNXR99634
   Note: Included by getModelFromHomology

19. farnesyltranstransferase, EC 2.5.1.-, 2.5.1.1, 2.5.1.10, 2.5.1.29
   0.335995 prot_M7WR53 + farnesyl diphosphate + isopentenyl diphosphate -> geranylgeranyl diphosphate + diphosphate  (cytoplasm)
   Genes: RHTO_02504
   Rhea 17653; KEGG R02061; MetaNetX MNXR99650
   Note: Included by getModelFromHomology

20. squalene synthase, EC 2.5.1.21
   4.78603 prot_M7WJI1 + 2 farnesyl diphosphate + H+ + NADPH -> 2 diphosphate + NADP(+) + squalene  (cytoplasm)
   Genes: RHTO_02590
   Rhea 32295; KEGG R06223; MetaNetX MNXR104529
   Note: Included by getModelFromHomology

21. aldehyde dehydrogenase (acetaldehyde, NADP), EC 1.2.1.4
   21.3267 prot_M7X6W7 + acetaldehyde + H2O + NADP(+) -> acetate + 2 H+ + NADPH  (cytoplasm)
   Genes: RHTO_04425
   Rhea 25298; KEGG R00711; MetaNetX MNXR95750
   Note: Included by getModelFromHomology

22. aldehyde dehydrogenase (acetaldehyde, NADP), EC 1.2.1.4
   20.1433 prot_M7WKL7 + acetaldehyde + H2O + NADP(+) -> acetate + 2 H+ + NADPH  (cytoplasm)
   Genes: RHTO_05838
   Rhea 25298; KEGG R00711; MetaNetX MNXR95750
   Note: Included by getModelFromHomology

23. aldehyde dehydrogenase (indole-3-acetaldehyde, NADP), EC 1.2.1.4
   3.13612 prot_M7WN91 + H2O + indol-3-ylacetaldehyde + NADP(+) -> 2 H+ + indole-3-acetate + NADPH  (cytoplasm)
   Genes: RHTO_04310
   MetaNetX MNXR95746
   Note: Included by getModelFromHomology

24. aldehyde dehydrogenase (indole-3-acetaldehyde, NADP), EC 1.2.1.4
   3.53872 prot_M7X6W7 + H2O + indol-3-ylacetaldehyde + NADP(+) -> 2 H+ + indole-3-acetate + NADPH  (cytoplasm)
   Genes: RHTO_04425
   MetaNetX MNXR95746
   Note: Included by getModelFromHomology

25. aldehyde dehydrogenase (indole-3-acetaldehyde, NADP), EC 1.2.1.4
   3.34237 prot_M7WKL7 + H2O + indol-3-ylacetaldehyde + NADP(+) -> 2 H+ + indole-3-acetate + NADPH  (cytoplasm)
   Genes: RHTO_05838
   MetaNetX MNXR95746
   Note: Included by getModelFromHomology

26. C-3 sterol dehydrogenase, EC 1.1.1.170
   68.6721 prot_M7X6F0 + NADP(+) + zymosterol intermediate 1c -> CO2 + H+ + NADPH + zymosterol intermediate 2  (cytoplasm)
   Genes: RHTO_05176
   Note: Included by getModelFromHomology

27. C-3 sterol keto reductase (zymosterol), EC 1.1.1.270
   14.3725 prot_M7WS89 + H+ + NADPH + zymosterol intermediate 2 -> NADP(+) + zymosterol  (cytoplasm)
   Genes: RHTO_07171
   Rhea 33459; MetaNetX MNXR123719
   Note: Identified by MENECO to produce biomass components

28. glucose 6-phosphate dehydrogenase, EC 1.1.1.49
   0.00464206 prot_M7WR01 + D-glucose 6-phosphate + NADP(+) -> 6-O-phosphono-D-glucono-1,5-lactone + H+ + NADPH  (cytoplasm)
   Genes: RHTO_07853
   Rhea 15841; KEGG R00835; MetaNetX MNXR99907
   Note: Included by getModelFromHomology

29. 6-phosphogluconolactonase, EC 3.1.1.31
   0.00245134 prot_M7WWW0 + 6-O-phosphono-D-glucono-1,5-lactone + H2O -> 6-phospho-D-gluconate + H+  (cytoplasm)
   Genes: RHTO_07939
   Rhea 12556; KEGG R02035; MetaNetX MNXR102539
   Note: Included by getModelFromHomology

30. phosphogluconate dehydrogenase, EC 1.1.1.44
   0.199658 prot_M7X3Z4 + 6-phospho-D-gluconate + NADP(+) -> CO2 + D-ribulose 5-phosphate + NADPH  (cytoplasm)
   Genes: RHTO_02788
   Rhea 10116; KEGG R01528; MetaNetX MNXR100389
   Note: Included by getModelFromHomology

31. ribose-5-phosphate isomerase, EC 5.3.1.6
   0.000254546 prot_M7WUP8 + D-ribulose 5-phosphate -> ribose-5-phosphate  (cytoplasm)
   Genes: RHTO_06311
   KEGG R01056; MetaNetX MNXR104084;MNXR106809
   Note: Included by getModelFromHomology

32. phosphopentomutase (reversible), EC 5.4.2.2, 5.4.2.7
   0.0461635 prot_M7WTV5 + ribose-5-phosphate -> alpha-D-ribose 1-phosphate(2-)  (cytoplasm)
   Genes: RHTO_01766
   KEGG R01057; MetaNetX MNXR103115;MNXR106810
   Note: Included by getModelFromHomology

33. phosphopentomutase, EC 5.4.2.2, 5.4.2.7
   0.0461635 prot_M7WTV5 + alpha-D-ribose 1-phosphate(2-) -> ribose-5-phosphate  (cytoplasm)
   Genes: RHTO_01766
   KEGG R01057; MetaNetX MNXR103115;MNXR106810
   Note: Included by getModelFromHomology

34. phosphopentomutase (reversible), EC 5.4.2.2, 5.4.2.7
   0.042389 prot_M7WYL9 + ribose-5-phosphate -> alpha-D-ribose 1-phosphate(2-)  (cytoplasm)
   Genes: RHTO_07820
   KEGG R01057; MetaNetX MNXR103115;MNXR106810
   Note: Included by getModelFromHomology

35. phosphopentomutase, EC 5.4.2.2, 5.4.2.7
   0.042389 prot_M7WYL9 + alpha-D-ribose 1-phosphate(2-) -> ribose-5-phosphate  (cytoplasm)
   Genes: RHTO_07820
   KEGG R01057; MetaNetX MNXR103115;MNXR106810
   Note: Included by getModelFromHomology

36. phosphoribosylpyrophosphate synthetase, EC 2.7.6.1
   16.6734 prot_M7XKF0 + ATP + ribose-5-phosphate -> AMP + H+ + PRPP  (cytoplasm)
   Genes: RHTO_02591
   KEGG R01049; MetaNetX MNXR103215;MNXR106802
   Note: Included by getModelFromHomology

37. anthranilate phosphoribosyltransferase, EC 2.4.2.18
   2.63491 prot_M7XRP3 + anthranilate + PRPP -> diphosphate + N-(5-phospho-beta-D-ribosyl)anthranilate  (cytoplasm)
   Genes: RHTO_07763
   Rhea 11768; KEGG R01073; MetaNetX MNXR95842
   Note: Included by getModelFromHomology

38. phosphoribosylanthranilate isomerase, EC 5.3.1.24
   0.190575 prot_M7WRD1 + N-(5-phospho-beta-D-ribosyl)anthranilate -> 1-(2-carboxyphenylamino)-1-deoxy-D-ribulose 5-phosphate  (cytoplasm)
   Genes: RHTO_02564
   Rhea 21540; KEGG R03509; MetaNetX MNXR103156
   Note: Identified from homology to Yarrowia lipolytica

39. indole-3-glycerol-phosphate synthase, EC 4.1.1.48, 4.1.3.27
   2.23196 prot_M7WRD1 + 1-(2-carboxyphenylamino)-1-deoxy-D-ribulose 5-phosphate + H+ -> 1-C-(indol-3-yl)glycerol 3-phosphate + CO2 + H2O  (cytoplasm)
   Genes: RHTO_02564
   Rhea 23476; KEGG R03508; MetaNetX MNXR100814
   Note: Included by getModelFromHomology

40. tryptophan synthase (indoleglycerol phosphate), EC 4.2.1.20
   0.436741 prot_M7XHQ6 + 1-C-(indol-3-yl)glycerol 3-phosphate + L-serine -> glyceraldehyde 3-phosphate + H2O + L-tryptophan  (cytoplasm)
   Genes: RHTO_04213
   Rhea 10532; KEGG R02722; MetaNetX MNXR104343;MNXR132685
   Note: Included by getModelFromHomology

41. fructose-bisphosphate aldolase (reversible), EC 4.1.2.13
   5822.08 prot_M7X5F4 + dihydroxyacetone phosphate + glyceraldehyde 3-phosphate -> D-fructose 1,6-bisphosphate  (cytoplasm)
   Genes: RHTO_03043
   Rhea 14729; KEGG R01068; MetaNetX MNXR99459;MNXR124532
   Note: Included by getModelFromHomology

42. fructose-bisphosphatase, EC 3.1.3.11
   0.174304 prot_M7XYF6 + D-fructose 1,6-bisphosphate + H2O -> D-fructose 6-phosphate + phosphate  (cytoplasm)
   Genes: RHTO_03046
   Rhea 11064; MetaNetX MNXR99465
   Note: Included by getModelFromHomology

43. glucose-6-phosphate isomerase (reversible), EC 5.3.1.9
   0.0262021 prot_M7WNZ9 + D-fructose 6-phosphate -> D-glucose 6-phosphate  (cytoplasm)
   Genes: RHTO_04058
   MetaNetX MNXR102535
   Note: Included by getModelFromHomology

44. glucose-6-phosphate isomerase, EC 5.3.1.9
   0.00615963 prot_M7WNZ9 + D-glucose 6-phosphate -> D-fructose 6-phosphate  (cytoplasm)
   Genes: RHTO_04058
   MetaNetX MNXR102535
   Note: Included by getModelFromHomology

45. glutamine-fructose-6-phosphate transaminase, EC 2.6.1.16
   0.621941 prot_M7WSE0 + D-fructose 6-phosphate + L-glutamine -> alpha-D-glucosamine 6-phosphate + L-glutamate  (cytoplasm)
   Genes: RHTO_02328
   Rhea 13237; MetaNetX MNXR100107;MNXR106675
   Note: Included by getModelFromHomology

46. phosphoglucosamine mutase (reversible), EC 5.4.2.3
   5.60865 prot_M7XCR6 + alpha-D-glucosamine 6-phosphate -> alpha-D-glucosamine 1-phosphate  (cytoplasm)
   Genes: RHTO_01639
   Rhea 23424; KEGG R02060; MetaNetX MNXR102526
   Note: Included by getModelFromHomology

47. phosphoglucosamine mutase, EC 5.4.2.3
   5.60865 prot_M7XCR6 + alpha-D-glucosamine 1-phosphate -> alpha-D-glucosamine 6-phosphate  (cytoplasm)
   Genes: RHTO_01639
   Rhea 23424; KEGG R02060; MetaNetX MNXR102526
   Note: Included by getModelFromHomology

48. 2-aminoadipate transaminase, EC 2.6.1.39, 2.6.1.57, 2.6.1.7
   0.0093281 prot_M7XIA6 + 2-oxoadipic acid + L-glutamate -> 2-oxoglutarate + L-2-aminoadipate  (cytoplasm)
   Genes: RHTO_07353
   Rhea 12601; KEGG R01939; MetaNetX MNXR95160
   Note: Included by getModelFromHomology

49. 2-aminoadipate transaminase (reversible), EC 2.6.1.39, 2.6.1.57, 2.6.1.7
   0.0516737 prot_M7XIA6 + 2-oxoglutarate + L-2-aminoadipate -> 2-oxoadipic acid + L-glutamate  (cytoplasm)
   Genes: RHTO_07353
   Rhea 12601; KEGG R01939; MetaNetX MNXR95160
   Note: Included by getModelFromHomology

50. aspartate transaminase (reversible), EC 2.6.1.1
   0.0203673 prot_M7WZC3 + L-glutamate + oxaloacetate -> 2-oxoglutarate + L-aspartate  (cytoplasm)
   Genes: RHTO_00425
   Rhea 21824; KEGG R00355; MetaNetX MNXR96079
   Note: Included by getModelFromHomology

51. aspartate transaminase, EC 2.6.1.1
   0.0257474 prot_M7WZC3 + 2-oxoglutarate + L-aspartate -> L-glutamate + oxaloacetate  (cytoplasm)
   Genes: RHTO_00425
   Rhea 21824; KEGG R00355; MetaNetX MNXR96079
   Note: Included by getModelFromHomology

52. glutamate 5-kinase, EC 2.7.2.11
   0.845867 prot_M7XME8 + ATP + L-glutamate -> ADP + L-gamma-glutamyl phosphate  (cytoplasm)
   Genes: RHTO_02811
   Rhea 14877; KEGG R00239; MetaNetX MNXR100277
   Note: Included by getModelFromHomology

53. glutamate-5-semialdehyde dehydrogenase, EC 1.2.1.41
   0.154165 prot_M7WDH6 + H+ + L-gamma-glutamyl phosphate + NADPH -> L-glutamic 5-semialdehyde + NADP(+) + phosphate  (cytoplasm)
   Genes: RHTO_05993
   Rhea 19541; KEGG R03313; MetaNetX MNXR99896
   Note: Included by getModelFromHomology

54. isocitrate dehydrogenase (NADP), EC 1.1.1.42
   0.0626558 prot_M7WN97 + isocitrate + NADP(+) -> 2-oxoglutarate + CO2 + NADPH  (cytoplasm)
   Genes: RHTO_04315
   Rhea 19629; KEGG R00267; MetaNetX MNXR100781;MNXR115983
   Note: Included by getModelFromHomology

55. glutamate synthase (NADH2), EC 1.4.1.14
   0.940738 prot_M7WY92 + 2-oxoglutarate + H+ + L-glutamine + NADH -> 2 L-glutamate + NAD  (cytoplasm)
   Genes: RHTO_00025
   Rhea 13753; KEGG R00093; MetaNetX MNXR100289
   Note: Included by getModelFromHomology

56. histidinol-phosphate transaminase, EC 2.6.1.9
   0.00395403 prot_M7X2E6 + 3-(imidazol-4-yl)-2-oxopropyl dihydrogen phosphate + L-glutamate -> 2-oxoglutarate + L-histidinol phosphate  (cytoplasm)
   Genes: RHTO_06254
   Rhea 23744; KEGG R03243; MetaNetX MNXR95852
   Note: Included by getModelFromHomology

57. isoleucine transaminase, EC 2.6.1.42
   0.0107587 prot_M7WE11 + 2-oxoglutarate + L-isoleucine -> (S)-3-methyl-2-oxopentanoate + L-glutamate  (cytoplasm)
   Genes: RHTO_05760
   Rhea 24801; KEGG R02199; MetaNetX MNXR96228
   Note: Included by getModelFromHomology

58. 3-methyl-2-oxopentanoate decarboxylase, EC 4.1.1.-, 4.1.1.1, 4.1.1.43, 4.1.1.74
   8.22856 prot_M7X6G2 + (S)-3-methyl-2-oxopentanoate + H+ -> 2-methylbutanal + CO2  (cytoplasm)
   Genes: RHTO_00098
   Rhea 21108; KEGG R03894; MetaNetX MNXR94925
   Note: Included by getModelFromHomology

59. aldehyde dehydrogenase (2-methylbutanol, NAD), EC 1.1.1.-, 1.1.1.1, 1.1.1.284
   0.00645082 prot_M7XN51 + 2-methylbutanal + H+ + NADH -> 2-methylbutanol + NAD  (cytoplasm)
   Genes: RHTO_03062
   MetaNetX MNXR95716
   Note: Included by getModelFromHomology

60. aldehyde dehydrogenase (2-methylbutanol, NAD), EC 1.1.1.-, 1.1.1.1, 1.1.1.284
   0.00647293 prot_M7X5K1 + 2-methylbutanal + H+ + NADH -> 2-methylbutanol + NAD  (cytoplasm)
   Genes: RHTO_03098
   MetaNetX MNXR95716
   Note: Included by getModelFromHomology

61. aldehyde dehydrogenase (2-methylbutanol, NAD), EC 1.1.1.-, 1.1.1.1, 1.1.1.284
   0.326626 prot_M7XJI6 + 2-methylbutanal + H+ + NADH -> 2-methylbutanol + NAD  (cytoplasm)
   Genes: RHTO_03559
   MetaNetX MNXR95716
   Note: Included by getModelFromHomology

62. aldehyde dehydrogenase (2-methylbutanol, NADP), EC 1.1.1.-, 1.1.1.2
   0.0602198 prot_M7WPA0 + 2-methylbutanal + H+ + NADPH -> 2-methylbutanol + NADP(+)  (cytoplasm)
   Genes: RHTO_00641
   MetaNetX MNXR95717
   Note: Included by getModelFromHomology

63. prephenate dehydrogenase (NADP), EC 1.3.1.13
   0.539375 prot_M7XE69 + NADP(+) + prephenate -> 3-(4-hydroxyphenyl)pyruvate + CO2 + NADPH  (cytoplasm)
   Genes: RHTO_05944
   Rhea 21640; KEGG R01730; MetaNetX MNXR103122
   Note: Included by getModelFromHomology

64. tyrosine transaminase, EC 2.6.1.39, 2.6.1.57
   0.0145748 prot_M7X6L8 + 3-(4-hydroxyphenyl)pyruvate + L-glutamate -> 2-oxoglutarate + L-tyrosine  (cytoplasm)
   Genes: RHTO_00143
   Rhea 15093; KEGG R00734; MetaNetX MNXR105000
   Note: Identified by MENECO to produce biomass components

65. L-erythro-4-hydroxyglutamate:2-oxoglutarate aminotransferase, EC 2.6.1.1
   0.0423792 prot_M7WZC3 + 2-oxoglutarate + erythro-4-hydroxy-L-glutamic acid -> 4-hydroxy-2-oxoglutarate + L-glutamate  (cytoplasm)
   Genes: RHTO_00425
   MetaNetX MNXR97908
   Note: Included by getModelFromHomology

66. isoleucine transaminase (reversible), EC 2.6.1.42
   0.0107587 prot_M7WE11 + (S)-3-methyl-2-oxopentanoate + L-glutamate -> 2-oxoglutarate + L-isoleucine  (cytoplasm)
   Genes: RHTO_05760
   Rhea 24801; KEGG R02199; MetaNetX MNXR96228
   Note: Included by getModelFromHomology

67. leucine transaminase, EC 2.6.1.42
   0.0128792 prot_M7WE11 + 2-oxoglutarate + L-leucine -> 4-methyl-2-oxopentanoate + L-glutamate  (cytoplasm)
   Genes: RHTO_05760
   Rhea 18321; KEGG R01090; MetaNetX MNXR96229
   Note: Included by getModelFromHomology

68. leucine transaminase (reversible), EC 2.6.1.42
   0.0107587 prot_M7WE11 + 4-methyl-2-oxopentanoate + L-glutamate -> 2-oxoglutarate + L-leucine  (cytoplasm)
   Genes: RHTO_05760
   Rhea 18321; KEGG R01090; MetaNetX MNXR96229
   Note: Included by getModelFromHomology

69. ornithine transaminase, EC 2.6.1.13
   435.594 prot_M7XAJ6 + 2-oxoglutarate + ornithine -> L-glutamate + L-glutamic 5-semialdehyde  (cytoplasm)
   Genes: RHTO_02358
   Rhea 25160; KEGG R00667; MetaNetX MNXR102220
   Note: Included by getModelFromHomology

70. phenylalanine transaminase (reversible), EC 2.6.1.39, 2.6.1.57
   0.0145748 prot_M7X6L8 + keto-phenylpyruvate + L-glutamate -> 2-oxoglutarate + L-phenylalanine  (cytoplasm)
   Genes: RHTO_00143
   Rhea 25152; MetaNetX MNXR126234
   Note: Identified by MENECO to produce biomass components

71. phenylalanine transaminase, EC 2.6.1.39, 2.6.1.57
   0.0145748 prot_M7X6L8 + 2-oxoglutarate + L-phenylalanine -> keto-phenylpyruvate + L-glutamate  (cytoplasm)
   Genes: RHTO_00143
   Rhea 25152; MetaNetX MNXR126234
   Note: Identified by MENECO to produce biomass components

72. phenylalanine transaminase (reversible), EC 2.6.1.39, 2.6.1.57
   0.0136083 prot_M7X1I9 + keto-phenylpyruvate + L-glutamate -> 2-oxoglutarate + L-phenylalanine  (cytoplasm)
   Genes: RHTO_07034
   Rhea 25152; MetaNetX MNXR126234
   Note: Identified by MENECO to produce biomass components

73. phenylalanine transaminase, EC 2.6.1.39, 2.6.1.57
   0.0136083 prot_M7X1I9 + 2-oxoglutarate + L-phenylalanine -> keto-phenylpyruvate + L-glutamate  (cytoplasm)
   Genes: RHTO_07034
   Rhea 25152; MetaNetX MNXR126234
   Note: Identified by MENECO to produce biomass components

74. phenylalanine transaminase (reversible), EC 2.6.1.57, 2.6.1.7
   0.0106039 prot_M7X1I9 + keto-phenylpyruvate + L-alanine -> L-phenylalanine + pyruvate  (cytoplasm)
   Genes: RHTO_07034
   Rhea 13053; MetaNetX MNXR125716
   Note: Identified by MENECO to produce biomass components

75. phenylalanine transaminase, EC 2.6.1.57, 2.6.1.7
   0.0136083 prot_M7X1I9 + L-phenylalanine + pyruvate -> keto-phenylpyruvate + L-alanine  (cytoplasm)
   Genes: RHTO_07034
   Rhea 13053; MetaNetX MNXR125716
   Note: Identified by MENECO to produce biomass components

76. tryptophan transaminase, EC 2.6.1.57, 2.6.1.7
   0.0466571 prot_M7X1I9 + keto-phenylpyruvate + L-tryptophan -> indole-3-pyruvate + L-phenylalanine  (cytoplasm)
   Genes: RHTO_07034
   Rhea 13741; MetaNetX MNXR125745
   Note: Identified by MENECO to produce biomass components

77. indole-3-pyruvate decarboxylase, EC 4.1.1.-, 4.1.1.1, 4.1.1.43, 4.1.1.74
   3.83801 prot_M7X6G2 + H+ + indole-3-pyruvate -> CO2 + indol-3-ylacetaldehyde  (cytoplasm)
   Genes: RHTO_00098
   Rhea 18017; KEGG R01974; MetaNetX MNXR100837
   Note: Included by getModelFromHomology

78. aldehyde dehydrogenase (tryptophol, NAD), EC 1.1.1.-, 1.1.1.1, 1.1.1.284
   0.00645082 prot_M7XN51 + H+ + indol-3-ylacetaldehyde + NADH -> NAD + tryptophol  (cytoplasm)
   Genes: RHTO_03062
   Rhea 14873; KEGG R02679; MetaNetX MNXR95724
   Note: Included by getModelFromHomology

79. aldehyde dehydrogenase (tryptophol, NAD), EC 1.1.1.-, 1.1.1.1, 1.1.1.284
   0.00647293 prot_M7X5K1 + H+ + indol-3-ylacetaldehyde + NADH -> NAD + tryptophol  (cytoplasm)
   Genes: RHTO_03098
   Rhea 14873; KEGG R02679; MetaNetX MNXR95724
   Note: Included by getModelFromHomology

80. aldehyde dehydrogenase (tryptophol, NAD), EC 1.1.1.-, 1.1.1.1, 1.1.1.284
   0.326626 prot_M7XJI6 + H+ + indol-3-ylacetaldehyde + NADH -> NAD + tryptophol  (cytoplasm)
   Genes: RHTO_03559
   Rhea 14873; KEGG R02679; MetaNetX MNXR95724
   Note: Included by getModelFromHomology

81. alanine glyoxylate aminotransferase, EC 2.6.1.44
   0.0910284 prot_M7X6H1 + glyoxylate + L-alanine -> L-glycine + pyruvate  (cytoplasm)
   Genes: RHTO_05191
   Rhea 24248; KEGG R00369; MetaNetX MNXR95618
   Note: Included by getModelFromHomology

82. glycine hydroxymethyltransferase (reversible), EC 2.1.2.1
   0.0224557 prot_M7X852 + 5,10-methylenetetrahydrofolate + H2O + L-glycine -> L-serine + THF  (cytoplasm)
   Genes: RHTO_04131
   Rhea 15481; MetaNetX MNXR100142;MNXR124474
   Note: Included by getModelFromHomology

83. cystathionine beta-synthase, EC 4.2.1.22
   0.287051 prot_M7X5H7 + L-homocysteine + L-serine -> H2O + L-cystathionine  (cytoplasm)
   Genes: RHTO_00024
   Rhea 10112; KEGG R01290;R01289; MetaNetX MNXR97019;MNXR106903;MNXR138197;MNXR139033
   Note: Included by getModelFromHomology

84. cystathionine g-lyase, EC 4.4.1.1
   1.92059 prot_M7WUV4 + H2O + L-cystathionine -> 2-oxobutanoate + ammonium + L-cysteine  (cytoplasm)
   Genes: RHTO_01498
   Rhea 14005; KEGG R01001; MetaNetX MNXR97012;MNXR134246
   Note: Included by getModelFromHomology

85. cystathionine gamma-synthase, EC 2.5.1.48
   0.1918 prot_M7WWQ2 + L-cysteine + O-acetyl-L-homoserine -> acetate + H+ + L-cystathionine  (cytoplasm)
   Genes: RHTO_00815
   Rhea 30931; KEGG R03217; MetaNetX MNXR95637;MNXR134353
   Note: Included by getModelFromHomology

86. cystathionine g-lyase, EC 4.4.1.1
   0.175344 prot_M7WT61 + H2O + L-cystathionine -> 2-oxobutanoate + ammonium + L-cysteine  (cytoplasm)
   Genes: RHTO_02122
   Rhea 14005; KEGG R01001; MetaNetX MNXR97012;MNXR134246
   Note: Included by getModelFromHomology

87. O-succinylhomoserine lyase (L-cysteine), EC 4.4.1.1
   34.6385 prot_M7WWQ2 + L-cysteine + O-succinyl-L-homoserine -> H+ + L-cystathionine + succinate  (cytoplasm)
   Genes: RHTO_00815
   Rhea 20397; KEGG R03260;R02508; MetaNetX MNXR104380;MNXR107552
   Note: Included by getModelFromHomology

88. O-succinylhomoserine lyase (L-cysteine) (reversible), EC 4.4.1.1
   3.09437 prot_M7WWQ2 + H+ + L-cystathionine + succinate -> L-cysteine + O-succinyl-L-homoserine  (cytoplasm)
   Genes: RHTO_00815
   Rhea 20397; KEGG R03260;R02508; MetaNetX MNXR104380;MNXR107552
   Note: Included by getModelFromHomology

89. O-succinylhomoserine lyase (L-cysteine), EC 4.4.1.1
   21.4992 prot_M7WUV4 + L-cysteine + O-succinyl-L-homoserine -> H+ + L-cystathionine + succinate  (cytoplasm)
   Genes: RHTO_01498
   Rhea 20397; KEGG R03260;R02508; MetaNetX MNXR104380;MNXR107552
   Note: Included by getModelFromHomology

90. O-succinylhomoserine lyase (L-cysteine) (reversible), EC 4.4.1.1
   1.92059 prot_M7WUV4 + H+ + L-cystathionine + succinate -> L-cysteine + O-succinyl-L-homoserine  (cytoplasm)
   Genes: RHTO_01498
   Rhea 20397; KEGG R03260;R02508; MetaNetX MNXR104380;MNXR107552
   Note: Included by getModelFromHomology

91. O-succinylhomoserine lyase (L-cysteine), EC 4.4.1.1
   0.175344 prot_M7WT61 + L-cysteine + O-succinyl-L-homoserine -> H+ + L-cystathionine + succinate  (cytoplasm)
   Genes: RHTO_02122
   Rhea 20397; KEGG R03260;R02508; MetaNetX MNXR104380;MNXR107552
   Note: Included by getModelFromHomology

92. O-succinylhomoserine lyase (L-cysteine) (reversible), EC 4.4.1.1
   0.175344 prot_M7WT61 + H+ + L-cystathionine + succinate -> L-cysteine + O-succinyl-L-homoserine  (cytoplasm)
   Genes: RHTO_02122
   Rhea 20397; KEGG R03260;R02508; MetaNetX MNXR104380;MNXR107552
   Note: Included by getModelFromHomology

93. glycine hydroxymethyltransferase, EC 2.1.2.1
   0.0224557 prot_M7X852 + L-serine + THF -> 5,10-methylenetetrahydrofolate + H2O + L-glycine  (cytoplasm)
   Genes: RHTO_04131
   Rhea 15481; MetaNetX MNXR100142;MNXR124474
   Note: Included by getModelFromHomology

94. phosphoribosylglycinamidine synthetase, EC 6.3.3.1, 6.3.4.13
   3.35175 prot_M7WW40 + 5-phosphoribosylamine + ATP + L-glycine -> 5-phospho-ribosyl-glycineamide + ADP + H+ + phosphate  (cytoplasm)
   Genes: RHTO_01050
   KEGG R04144; MetaNetX MNXR103139
   Note: Included by getModelFromHomology

95. glycinamide ribotide transformylase, EC 2.1.2.2
   0.247979 prot_M7WLN5 + 10-formyl-THF + 5-phospho-ribosyl-glycineamide -> 5'-phosphoribosyl-N-formylglycineamide + H+ + THF  (cytoplasm)
   Genes: RHTO_01888
   Rhea 15053; MetaNetX MNXR99623
   Note: Included by getModelFromHomology

96. 5'-phosphoribosylformyl glycinamidine synthetase, EC 6.3.5.3
   8.07504 prot_M7XKV7 + 5'-phosphoribosyl-N-formylglycineamide + ATP + H2O + L-glutamine -> 5'-phosphoribosyl-N-formylglycineamidine + ADP + H+ + L-glutamate + phosphate  (cytoplasm)
   Genes: RHTO_02389
   KEGG R04463; MetaNetX MNXR139278
   Note: Included by getModelFromHomology

97. phopshoribosylaminoimidazole synthetase, EC 6.3.3.1, 6.3.4.13
   3.35175 prot_M7WW40 + 5'-phosphoribosyl-N-formylglycineamidine + ATP -> 5'-phosphoribosyl-5-aminoimidazole + ADP + 2 H+ + phosphate  (cytoplasm)
   Genes: RHTO_01050
   KEGG R04208; MetaNetX MNXR139261
   Note: Included by getModelFromHomology

98. phosphoserine transaminase, EC 2.6.1.52
   5.1004 prot_M7X5E3 + 3-phospho-hydroxypyruvate + L-glutamate -> 2-oxoglutarate + 3-phospho-serine  (cytoplasm)
   Genes: RHTO_03027
   Rhea 14329; KEGG R04173; MetaNetX MNXR103225
   Note: Included by getModelFromHomology

99. tryptophan transaminase, EC 2.6.1.39, 2.6.1.57
   0.0499706 prot_M7X6L8 + 2-oxoglutarate + L-tryptophan -> indole-3-pyruvate + L-glutamate  (cytoplasm)
   Genes: RHTO_00143
   Rhea 14093; KEGG R00684; MetaNetX MNXR104947
   Note: Identified by MENECO to produce biomass components

100. saccharopine dehydrogenase (NADP, L-glutamate forming), EC 1.5.1.10
   0.0731212 prot_M7XGU7 + H+ + L-allysine + L-glutamate + NADPH -> H2O + L-saccharopine + NADP(+)  (cytoplasm)
   Genes: RHTO_04540
   Rhea 10020; KEGG R02315; MetaNetX MNXR104236
   Note: Included by getModelFromHomology

101. saccharopine dehydrogenase (NAD, L-lysine forming), EC 1.5.1.7
   0.648153 prot_M7XJK5 + H2O + L-saccharopine + NAD -> 2-oxoglutarate + H+ + L-lysine + NADH  (cytoplasm)
   Genes: RHTO_03579
   Rhea 12440; KEGG R00715; MetaNetX MNXR104237
   Note: Included by getModelFromHomology

102. tryptophan transaminase, EC 2.6.1.39, 2.6.1.57
   0.0466571 prot_M7X1I9 + 2-oxoglutarate + L-tryptophan -> indole-3-pyruvate + L-glutamate  (cytoplasm)
   Genes: RHTO_07034
   Rhea 14093; KEGG R00684; MetaNetX MNXR104947
   Note: Identified by MENECO to produce biomass components

103. tyrosine transaminase, EC 2.6.1.39, 2.6.1.57
   0.0136083 prot_M7X1I9 + 3-(4-hydroxyphenyl)pyruvate + L-glutamate -> 2-oxoglutarate + L-tyrosine  (cytoplasm)
   Genes: RHTO_07034
   Rhea 15093; KEGG R00734; MetaNetX MNXR105000
   Note: Identified by MENECO to produce biomass components

104. tyrosine transaminase (reversible), EC 2.6.1.39, 2.6.1.57
   0.0349794 prot_M7X6L8 + 2-oxoglutarate + L-tyrosine -> 3-(4-hydroxyphenyl)pyruvate + L-glutamate  (cytoplasm)
   Genes: RHTO_00143
   Rhea 15093; KEGG R00734; MetaNetX MNXR105000
   Note: Identified by MENECO to produce biomass components

105. tyrosine transaminase, EC 2.6.1.57, 2.6.1.7
   0.0106039 prot_M7X1I9 + 3-(4-hydroxyphenyl)pyruvate + L-alanine -> L-tyrosine + pyruvate  (cytoplasm)
   Genes: RHTO_07034
   KEGG R09254; MetaNetX MNXR112689
   Note: Identified by MENECO to produce biomass components

106. tyrosine transaminase (reversible), EC 2.6.1.39, 2.6.1.57
   0.03266 prot_M7X1I9 + 2-oxoglutarate + L-tyrosine -> 3-(4-hydroxyphenyl)pyruvate + L-glutamate  (cytoplasm)
   Genes: RHTO_07034
   Rhea 15093; KEGG R00734; MetaNetX MNXR105000
   Note: Identified by MENECO to produce biomass components

107. valine transaminase (reversible), EC 2.6.1.42
   0.0107587 prot_M7WE11 + 3-methyl-2-oxobutanoate + L-glutamate -> 2-oxoglutarate + L-valine  (cytoplasm)
   Genes: RHTO_05760
   Rhea 24813; KEGG R01214; MetaNetX MNXR96230
   Note: Included by getModelFromHomology

108. valine transaminase, EC 2.6.1.42
   0.00935725 prot_M7WE11 + 2-oxoglutarate + L-valine -> 3-methyl-2-oxobutanoate + L-glutamate  (cytoplasm)
   Genes: RHTO_05760
   Rhea 24813; KEGG R01214; MetaNetX MNXR96230
   Note: Included by getModelFromHomology

109. 3-methyl-2-oxobutanoate decarboxylase, EC 4.1.1.-, 4.1.1.1, 4.1.1.43, 4.1.1.74
   5.1195 prot_M7X6G2 + 3-methyl-2-oxobutanoate + H+ -> CO2 + isobutyraldehyde  (cytoplasm)
   Genes: RHTO_00098
   MetaNetX MNXR94922
   Note: Included by getModelFromHomology

110. aldehyde dehydrogenase (isobutyl alcohol, NAD), EC 1.1.1.-, 1.1.1.1, 1.1.1.284
   0.00645082 prot_M7XN51 + H+ + isobutyraldehyde + NADH -> isobutanol + NAD  (cytoplasm)
   Genes: RHTO_03062
   MetaNetX MNXR95718
   Note: Included by getModelFromHomology

111. aldehyde dehydrogenase (isobutyl alcohol, NAD), EC 1.1.1.-, 1.1.1.1, 1.1.1.284
   0.00647293 prot_M7X5K1 + H+ + isobutyraldehyde + NADH -> isobutanol + NAD  (cytoplasm)
   Genes: RHTO_03098
   MetaNetX MNXR95718
   Note: Included by getModelFromHomology

112. aldehyde dehydrogenase (isobutyl alcohol, NAD), EC 1.1.1.-, 1.1.1.1, 1.1.1.284
   0.326626 prot_M7XJI6 + H+ + isobutyraldehyde + NADH -> isobutanol + NAD  (cytoplasm)
   Genes: RHTO_03559
   MetaNetX MNXR95718
   Note: Included by getModelFromHomology

113. aldehyde dehydrogenase (isobutyl alcohol, NADP), EC 1.1.1.2
   0.0692247 prot_M7WTN9 + H+ + isobutyraldehyde + NADPH -> isobutanol + NADP(+)  (cytoplasm)
   Genes: RHTO_01922
   MetaNetX MNXR95719
   Note: Included by getModelFromHomology

114. aldehyde dehydrogenase (isobutyl alcohol, NADP), EC 1.1.1.2
   0.0712008 prot_M7XCG4 + H+ + isobutyraldehyde + NADPH -> isobutanol + NADP(+)  (cytoplasm)
   Genes: RHTO_01930
   MetaNetX MNXR95719
   Note: Included by getModelFromHomology

115. aldehyde dehydrogenase (isobutyl alcohol, NADP), EC 1.1.1.2
   0.0681224 prot_M7X080 + H+ + isobutyraldehyde + NADPH -> isobutanol + NADP(+)  (cytoplasm)
   Genes: RHTO_07249
   MetaNetX MNXR95719
   Note: Included by getModelFromHomology

116. aldehyde dehydrogenase (isobutyl alcohol, NADP), EC 1.1.1.2
   0.0686973 prot_M7XS16 + H+ + isobutyraldehyde + NADPH -> isobutanol + NADP(+)  (cytoplasm)
   Genes: RHTO_07889
   MetaNetX MNXR95719
   Note: Included by getModelFromHomology

117. tyrosine transaminase (reversible), EC 2.6.1.57, 2.6.1.7
   0.03266 prot_M7X1I9 + L-tyrosine + pyruvate -> 3-(4-hydroxyphenyl)pyruvate + L-alanine  (cytoplasm)
   Genes: RHTO_07034
   KEGG R09254; MetaNetX MNXR112689
   Note: Identified by MENECO to produce biomass components

118. pyruvate decarboxylase, EC 4.1.1.-, 4.1.1.1, 4.1.1.43, 4.1.1.74
   0.0426446 prot_M7X6G2 + H+ + pyruvate -> acetaldehyde + CO2  (cytoplasm)
   Genes: RHTO_00098
   Rhea 45484; KEGG R00224; MetaNetX MNXR103379
   Note: Included by getModelFromHomology

119. acetaldehyde condensation, EC 4.1.1.-, 4.1.1.1, 4.1.1.43, 4.1.1.74
   4.67523 prot_M7X6G2 + 2 acetaldehyde -> (R)-acetoin  (cytoplasm)
   Genes: RHTO_00098
   MetaNetX MNXR95211;MNXR123640
   Note: Included by getModelFromHomology

120. pyruvate decarboxylase (acetoin-forming), EC 4.1.1.-, 4.1.1.1, 4.1.1.43, 4.1.1.74
   0.0426446 prot_M7X6G2 + acetaldehyde + H+ + pyruvate -> (R)-acetoin + CO2  (cytoplasm)
   Genes: RHTO_00098
   MetaNetX MNXR103380;MNXR123129
   Note: Included by getModelFromHomology

121. alcohol dehydrogenase, (acetaldehyde to ethanol), EC 1.1.1.1
   0.00303373 prot_M7XN51 + acetaldehyde + H+ + NADH -> ethanol + NAD  (cytoplasm)
   Genes: RHTO_03062
   Rhea 25290; KEGG R00754; MetaNetX MNXR95725
   Note: Included by getModelFromHomology

122. alcohol dehydrogenase (ethanol to acetaldehyde), EC 1.1.1.1
   0.00353935 prot_M7XN51 + ethanol + NAD -> acetaldehyde + H+ + NADH  (cytoplasm)
   Genes: RHTO_03062
   Rhea 25290; KEGG R00754; MetaNetX MNXR95725
   Note: Included by getModelFromHomology

123. alcohol dehydrogenase, (acetaldehyde to ethanol), EC 1.1.1.1
   0.00304413 prot_M7X5K1 + acetaldehyde + H+ + NADH -> ethanol + NAD  (cytoplasm)
   Genes: RHTO_03098
   Rhea 25290; KEGG R00754; MetaNetX MNXR95725
   Note: Included by getModelFromHomology

124. phosphoserine phosphatase (L-serine), EC 3.1.3.3
   0.421697 prot_M7WQA8 + 3-phospho-serine + H2O -> L-serine + phosphate  (cytoplasm)
   Genes: RHTO_03868
   Rhea 21208; KEGG R00582; MetaNetX MNXR103260
   Note: Identified from homology, manual curation

125. L-serine deaminase, EC 4.3.1.17, 4.3.1.19
   0.0187317 prot_M7X7J9 + L-serine -> ammonium + pyruvate  (cytoplasm)
   Genes: RHTO_04169
   Rhea 19169; KEGG R00220;R00223; MetaNetX MNXR104339
   Note: Included by getModelFromHomology

126. tryptophan synthase (indoleglycerol phosphate), EC 4.2.1.20
   0.437841 prot_M7X7Q0 + 1-C-(indol-3-yl)glycerol 3-phosphate + L-serine -> glyceraldehyde 3-phosphate + H2O + L-tryptophan  (cytoplasm)
   Genes: RHTO_04214
   Rhea 10532; KEGG R02722; MetaNetX MNXR104343;MNXR132685
   Note: Included by getModelFromHomology

127. glyceraldehyde-3-phosphate dehydrogenase, EC 1.2.1.12
   glyceraldehyde 3-phosphate + NAD + phosphate -> 1,3-bisphospho-D-glycerate + H+ + NADH  (cytoplasm)
   Genes: RHTO0S_19e00408g
   Rhea 10300; KEGG R01061; MetaNetX MNXR100040
   Note: Included by getModelFromHomology

128. diphosphoglyceromutase, EC 5.4.2.11
   0.00211814 prot_M7XRQ3 + 1,3-bisphospho-D-glycerate -> 2,3-bisphospho-D-glyceric acid + H+  (cytoplasm)
   Genes: RHTO_07773
   Rhea 17765; KEGG R01662; MetaNetX MNXR107112
   Note: Included by getModelFromHomology

129. diphosphoglyceromutase (reversible), EC 5.4.2.11
   0.00211814 prot_M7XRQ3 + 2,3-bisphospho-D-glyceric acid + H+ -> 1,3-bisphospho-D-glycerate  (cytoplasm)
   Genes: RHTO_07773
   Rhea 17765; KEGG R01662; MetaNetX MNXR107112
   Note: Included by getModelFromHomology

130. glyceraldehyde-3-phosphate dehydrogenase (reversible), EC 1.2.1.12
   1,3-bisphospho-D-glycerate + H+ + NADH -> glyceraldehyde 3-phosphate + NAD + phosphate  (cytoplasm)
   Genes: RHTO0S_19e00408g
   Rhea 10300; KEGG R01061; MetaNetX MNXR100040
   Note: Included by getModelFromHomology

131. glyceraldehyde-3-phosphate dehydrogenase, EC 1.2.1.12
   0.0242113 prot_M7WNF8 + glyceraldehyde 3-phosphate + NAD + phosphate -> 1,3-bisphospho-D-glycerate + H+ + NADH  (cytoplasm)
   Genes: RHTO_01292
   Rhea 10300; KEGG R01061; MetaNetX MNXR100040
   Note: Included by getModelFromHomology

132. glyceraldehyde-3-phosphate dehydrogenase (reversible), EC 1.2.1.12
   0.145399 prot_M7WNF8 + 1,3-bisphospho-D-glycerate + H+ + NADH -> glyceraldehyde 3-phosphate + NAD + phosphate  (cytoplasm)
   Genes: RHTO_01292
   Rhea 10300; KEGG R01061; MetaNetX MNXR100040
   Note: Included by getModelFromHomology

Subsystem: Biosynthesis of antibiotics